Pathway: Metabolic pathways - Pyrococcus abyssi (part 3 of 3)
KEGG pathway pab01100
Organism: Pyrococcus abyssi (Prokaryotes > Archaea > Methanobacteriota > Pyrococcus)
The steps and any description are KEGG's general ones. This genome's genes are matched to them by orthology.

Further reactions
D-Glyceraldehyde <=> D-Glycerate. D-Glyceraldehyde + H2O + Oxidized ferredoxin <=> D-Glycerate + H+ + Reduced ferredoxin (R08571, EC 1.2.7.5). Catalysed by aldehyde:ferredoxin oxidoreductase: aor-2 (PAB0647), for (PAB0798), PAB2085, PAB2330.
L-Tyrosine <=> 3-(4-Hydroxyphenyl)pyruvate. L-Tyrosine + 2-Oxoglutarate <=> 3-(4-Hydroxyphenyl)pyruvate + L-Glutamate (R00734, EC 2.6.1.1, 2.6.1.9). Catalysed by aspartate aminotransferase: PAB1523; histidinol-phosphate aminotransferase: hisC.
L-Aspartate <=> beta-Alanine. L-Aspartate <=> beta-Alanine + CO2 (R00489, EC 4.1.1.11). Catalysed by tyrosine decarboxylase / aspartate 1-decarboxylase: PAB1578.
Dephospho-CoA <=> CoA. ATP + Dephospho-CoA <=> ADP + CoA (R00130, EC 2.7.1.24). Catalysed by dephospho-CoA kinase: PAB1012.
UDP-2-acetamido-3-amino-2,3-dideoxy-alpha-D-glucuronate <=> UDP-2,3-diacetamido-2,3-dideoxy-alpha-D-glucuronate. Acetyl-CoA + UDP-2-acetamido-3-amino-2,3-dideoxy-alpha-D-glucuronate <=> CoA + UDP-2,3-diacetamido-2,3-dideoxy-alpha-D-glucuronate (R10100, EC 2.3.1.201). Catalysed by UDP-2-acetamido-3-amino-2,3-dideoxy-glucuronate N-acetyltransferase: PAB0773.
1D-myo-Inositol 3-phosphate <=> myo-Inositol. 1D-myo-Inositol 3-phosphate + H2O <=> myo-Inositol + Orthophosphate (R01187, EC 3.1.3.25). Catalysed by myo-inositol-1(or 4)-monophosphatase: imp1 (PAB0189).
UDP-alpha-D-galactose <=> UDP-glucose. UDP-glucose <=> UDP-alpha-D-galactose (R00291, EC 5.1.3.2). Catalysed by UDP-glucose 4-epimerase: PAB1299, PAB2145.
Phenylpyruvate <=> L-Phenylalanine. L-Phenylalanine + 2-Oxoglutarate <=> Phenylpyruvate + L-Glutamate (R00694, EC 2.6.1.1, 2.6.1.9). Catalysed by aspartate aminotransferase: PAB1523; histidinol-phosphate aminotransferase: hisC.
4-Aminobutanoate <=> Succinate semialdehyde. 4-Aminobutanoate + 2-Oxoglutarate <=> Succinate semialdehyde + L-Glutamate (R01648, EC 2.6.1.19). Catalysed by 4-aminobutyrate aminotransferase: PAB0086, gabT (PAB0501), PAB1921, PAB2386.
alpha-D-Glucose 6-phosphate <=> D-Glucose 1-phosphate. D-Glucose 1-phosphate <=> alpha-D-Glucose 6-phosphate (R00959, EC 5.4.2.2). Catalysed by phosphomannomutase / phosphoglucomutase: pmm.
Ubiquinone + NADH + H+ => Ubiquinol + NAD+. Ubiquinone + NADH + H+ + 4 H+ <=> Ubiquinol + NAD+ + 4 H+ (R11945, EC 7.1.1.2). Catalysed by NADH-quinone oxidoreductase subunit B: nuoB (PAB0493); NADH-quinone oxidoreductase subunit C: nuoC (PAB0494); NADH-quinone oxidoreductase subunit D: nuoD (PAB0495); NADH-quinone oxidoreductase subunit H: nuoH (PAB0492); NADH-quinone oxidoreductase subunit I: nuoI (PAB0496); NADH-quinone oxidoreductase subunit M: nuoM (PAB0490); NADH-quinone oxidoreductase subunit N: nuoN (PAB2416).
D-Ribose 5-phosphate <=> 5-Phospho-alpha-D-ribose 1-diphosphate. ATP + D-Ribose 5-phosphate <=> AMP + 5-Phospho-alpha-D-ribose 1-diphosphate (R01049, EC 2.7.6.1). Catalysed by ribose-phosphate pyrophosphokinase: prsA (PAB1114).
(Glc)3 (GlcNAc)2 (Man)9 (PP-Dol)1 + Protein asparagine <=> Dolichyl diphosphate + (Glc)3 (GlcNAc)2 (Man)9 (Asn)1. Protein asparagine + G00008 <=> Dolichyl diphosphate + G00009 (R05976, EC 2.4.99.18). Catalysed by dolichyl-diphosphooligosaccharide---protein glycosyltransferase: PAB0974.
ADP + Orthophosphate <=> ATP + H2O. ATP + H2O <=> ADP + Orthophosphate (R00086, EC 3.6.1.15). Catalysed by nucleoside-triphosphatase: PAB1537.
D-Ribose 5-phosphate + D-Glyceraldehyde 3-phosphate + L-Glutamine <=> Pyridoxal phosphate. D-Ribose 5-phosphate + D-Glyceraldehyde 3-phosphate + L-Glutamine <=> Pyridoxal phosphate + L-Glutamate + 3 H2O + Orthophosphate (R10089, EC 4.3.3.6). Catalysed by pyridoxal 5'-phosphate synthase pdxS subunit: PAB0537; pyridoxal 5'-phosphate synthase pdxT subunit: hisH-like (PAB0538).
3-Oxostearoyl-[acp] <=> (3R)-3-Hydroxyoctadecanoyl-[acyl-carrier protein]. 3-Oxostearoyl-[acp] + NADPH + H+ <=> (3R)-3-Hydroxyoctadecanoyl-[acyl-carrier protein] + NADP+ (R07763, EC 1.1.1.100). Catalysed by 3-oxoacyl-[acyl-carrier protein] reductase: fabG, PAB2177.
Octanoic acid <=> [Lipoyl-carrier protein E2]-N6-octanoyl-L-lysine. ATP + Octanoic acid + Lipoyl-carrier protein E2 <=> [Lipoyl-carrier protein E2]-N6-octanoyl-L-lysine + AMP + Diphosphate (R12429, EC 6.3.1.20). Catalysed by lipoate---protein ligase: PAB0376, PAB1916.
3-Oxopropanoate <=> beta-Alanine. beta-Alanine + 2-Oxoglutarate <=> 3-Oxopropanoate + L-Glutamate (R00908, EC 2.6.1.19). Catalysed by 4-aminobutyrate aminotransferase: PAB0086, gabT, PAB1921, PAB2386.
L-Glutamate <=> L-Glutamine. L-Glutamine + H2O <=> L-Glutamate + Ammonia (R00256, EC 3.5.1.2). Catalysed by phosphoribosylformylglycinamidine synthase subunit PurQ / glutaminase: PAB1200.
2-Oxoglutarate <=> L-Glutamate. 2 L-Glutamate + NADP+ <=> L-Glutamine + 2-Oxoglutarate + NADPH + H+ (R00114, EC 1.4.1.13). Catalysed by glutamate synthase (NADPH) small chain: PAB1214.
2-Oxoglutarate <=> L-Glutamate. L-Glutamate + NAD+ + H2O <=> 2-Oxoglutarate + Ammonia + NADH + H+ (R00243, EC 1.4.1.3). Catalysed by glutamate dehydrogenase (NAD(P)+): gdh.
(4R)-4-Hydroxy-2-oxoglutarate <=> L-erythro-4-Hydroxyglutamate. L-erythro-4-Hydroxyglutamate + 2-Oxoglutarate <=> (4R)-4-Hydroxy-2-oxoglutarate + L-Glutamate (R05052, EC 2.6.1.1). Catalysed by aspartate aminotransferase: PAB1523.
Glycine <=> L-2-Amino-3-oxobutanoic acid. Acetyl-CoA + Glycine <=> CoA + L-2-Amino-3-oxobutanoic acid (R00371, EC 2.3.1.29). Catalysed by glycine C-acetyltransferase: PAB1244.
L-Threonine <=> L-2-Amino-3-oxobutanoic acid. L-Threonine + NAD+ <=> L-2-Amino-3-oxobutanoic acid + NADH + H+ (R01465, EC 1.1.1.103). Catalysed by threonine 3-dehydrogenase: PAB2382.
Ammonia <=> Hydroxylamine. Ammonia + NAD+ + H2O <=> Hydroxylamine + NADH + H+ (R00143, EC 1.7.99.1). Catalysed by hydroxylamine reductase: PAB1707.
Ammonia <=> Carbamoyl phosphate. ATP + Ammonia + HCO3- <=> ADP + Carbamoyl phosphate + H2O (R00150, EC 2.7.2.2). Catalysed by carbamate kinase: cpa (PAB0593).
L-Aspartate <=> D-Aspartate (R00491, EC 5.1.1.13). Catalysed by aspartate racemase: racD-1 (PAB0912), PAB2073.
Acetate <=> Acetyl-CoA. ATP + Acetate + CoA <=> ADP + Acetyl-CoA + Orthophosphate (R00229, EC 6.2.1.13). Catalysed by acetate---CoA ligase (ADP-forming) subunit alpha: PAB0854, PAB1230, PAB1937, PAB2112; acetate---CoA ligase (ADP-forming) subunit beta: sucC-like (PAB0203), PAB2113.
alpha-D-Ribose 1,2-cyclic phosphate 5-phosphate <=> D-Ribose 1,5-bisphosphate. alpha-D-Ribose 1,2-cyclic phosphate 5-phosphate + H2O <=> D-Ribose 1,5-bisphosphate (R10205, EC 3.1.4.55). Catalysed by phosphoribosyl 1,2-cyclic phosphate phosphodiesterase: PAB1991.
Acetyl phosphate <=> Acetate. Acetyl phosphate + H2O <=> Acetate + Orthophosphate (R00317, EC 3.6.1.7). Catalysed by acylphosphatase: PAB7421.
L-Cysteate <=> 3-Sulfopyruvate. L-Cysteate + 2-Oxoglutarate <=> 3-Sulfopyruvate + L-Glutamate (R02433, EC 2.6.1.1). Catalysed by aspartate aminotransferase: PAB1523.
3-Sulfinylpyruvate <=> 3-Sulfino-L-alanine. 3-Sulfino-L-alanine + 2-Oxoglutarate <=> 3-Sulfinylpyruvate + L-Glutamate (R02619, EC 2.6.1.1). Catalysed by aspartate aminotransferase: PAB1523.
Mercaptopyruvate <=> L-Cysteine. L-Cysteine + 2-Oxoglutarate <=> Mercaptopyruvate + Glutamate (R00896, EC 2.6.1.1). Catalysed by aspartate aminotransferase: PAB1523.
Phosphoenolpyruvate <=> Pyruvate. Nucleoside triphosphate + Pyruvate <=> NDP + Phosphoenolpyruvate (R02320, EC 2.7.1.40). Catalysed by pyruvate kinase: PAB1441.
Oxaloacetate <=> L-Aspartate. L-Aspartate + H2O + Oxygen <=> Oxaloacetate + Ammonia + Hydrogen peroxide (R00357, EC 1.4.3.16). Catalysed by L-aspartate oxidase: PAB2343.
Oxaloacetate <=> Pyruvate. Oxaloacetate + 2 Sodium cation <=> Pyruvate + CO2 + 2 Sodium cation (R12212, EC 7.2.4.2). Catalysed by carboxybiotin decarboxylase: PAB1772.
Glyoxylate <=> Glycolate. Glycolate + NAD+ <=> Glyoxylate + NADH + H+ (R00717, EC 1.1.1.26). Catalysed by glyoxylate reductase: PAB1008, gdh-like.
D-Glutamate <=> D-Glutamine. D-Glutamine + H2O <=> D-Glutamate + Ammonia (R01579, EC 3.5.1.2). Catalysed by phosphoribosylformylglycinamidine synthase subunit PurQ / glutaminase: PAB1200.
5'-Methylthioadenosine <=> 5'-S-Methyl-5'-thioinosine. 5'-Methylthioadenosine + H2O <=> 5'-S-Methyl-5'-thioinosine + Ammonia (R09660, EC 3.5.4.31). Catalysed by 5-methylthioadenosine/S-adenosylhomocysteine deaminase: neac (PAB0443).
2-Phenylacetamide <=> Phenylacetic acid. 2-Phenylacetamide + H2O <=> Phenylacetic acid + Ammonia (R02540, EC 3.5.1.4). Catalysed by amidase: PAB0614.
GDP <=> GTP. GTP + Pyruvate <=> GDP + Phosphoenolpyruvate (R00430, EC 2.7.1.40). Catalysed by pyruvate kinase: PAB1441.
GTP <=> 3',5'-Cyclic GMP. GTP <=> 3',5'-Cyclic GMP + Diphosphate (R00434, EC 4.6.1.1). Catalysed by adenylate cyclase, class 2: cyaB-like1 (PAB0653), PAB2098.
dGTP <=> dGMP. dGTP + H2O <=> dGMP + Diphosphate (R01855, EC 3.6.1.-). Catalysed by XTP/dITP diphosphohydrolase: PAB1235.
GTP <=> 7,8-Dihydroneopterin 2',3'-cyclic phosphate. GTP + H2O <=> 7,8-Dihydroneopterin 2',3'-cyclic phosphate + Formate + Diphosphate (R10348, EC 3.5.4.39). Catalysed by GTP cyclohydrolase IV: PAB0223.
Dihydroneopterin phosphate <=> 6-(Hydroxymethyl)-7,8-dihydropterin. Dihydroneopterin phosphate <=> 6-(Hydroxymethyl)-7,8-dihydropterin + Glycolaldehyde phosphate (R11718, EC 4.1.2.59). Catalysed by dihydroneopterin phosphate aldolase: PAB1445.
GTP <=> dGTP. GTP + Formate <=> dGTP + CO2 + H2O (R11633, EC 1.1.98.6). Catalysed by ribonucleoside-triphosphate reductase (formate): PAB2337.
Adenylyl sulfate <=> P1,P4-Bis(5'-adenosyl)tetraphosphate. Adenylyl sulfate + ATP <=> Sulfate + P1,P4-Bis(5'-adenosyl)tetraphosphate (R01618, EC 2.7.7.53). Catalysed by ATP adenylyltransferase: PAB2301.
P1,P4-Bis(5'-adenosyl)tetraphosphate <=> ADP. ADP + ATP <=> Orthophosphate + P1,P4-Bis(5'-adenosyl)tetraphosphate (R00126, EC 2.7.7.53). Catalysed by ATP adenylyltransferase: PAB2301.
ATP <=> 3',5'-Cyclic AMP. ATP <=> 3',5'-Cyclic AMP + Diphosphate (R00089, EC 4.6.1.1). Catalysed by adenylate cyclase, class 2: cyaB-like1, PAB2098.
dATP <=> dADP. dATP + Pyruvate <=> dADP + Phosphoenolpyruvate (R01138, EC 2.7.1.40). Catalysed by pyruvate kinase: PAB1441.
dADP <=> dAMP. ATP + dAMP <=> ADP + dADP (R01547, EC 2.7.4.3). Catalysed by adenylate kinase: adkE, PAB2140; adenylate kinase: PAB0757.
ATP <=> dATP. ATP + Formate <=> dATP + CO2 + H2O (R11634, EC 1.1.98.6). Catalysed by ribonucleoside-triphosphate reductase (formate): PAB2337.
Hydrogen sulfide <=> Sulfur. Hydrogen sulfide + NAD+ <=> Sulfur + NADH + H+ (R10419, EC 1.8.1.18). Catalysed by CoA-dependent NAD(P)H sulfur oxidoreductase: noxA-1 (PAB0936).
Hydrogen sulfide <=> Sulfur. Hydrogen sulfide + NADP+ <=> Sulfur + NADPH + H+ (R10438, EC 1.8.1.18). Catalysed by CoA-dependent NAD(P)H sulfur oxidoreductase: noxA-1.
Cob(I)yrinate a,c diamide <=> Adenosyl cobyrinate a,c diamide. Cob(I)yrinate a,c diamide + ATP <=> Adenosyl cobyrinate a,c diamide + Triphosphate (R05220, EC 2.5.1.17). Catalysed by cob(I)alamin adenosyltransferase: PAB2289.
3-Methyl-2-oxobutanoic acid <=> L-Valine. L-Valine + Pyruvate <=> 3-Methyl-2-oxobutanoic acid + L-Alanine (R01215, EC 2.6.1.66). Catalysed by alanine-synthesizing transaminase: PAB1810.
2-Oxobutanoate <=> Propanoyl-CoA. 2 Oxidized ferredoxin + 2-Oxobutanoate + CoA <=> 2 Reduced ferredoxin + Propanoyl-CoA + CO2 + 2 H+ (R01199, EC 1.2.7.1). Catalysed by pyruvate ferredoxin oxidoreductase alpha subunit: PAB1475; pyruvate ferredoxin oxidoreductase beta subunit: PAB1476; pyruvate ferredoxin oxidoreductase delta subunit: PAB1474; 2-oxoisovalerate/pyruvate ferredoxin oxidoreductase gamma subunit: PAB1470.
(S)-3-Methyl-2-oxopentanoic acid <=> (S)-2-Methylbutanoyl-CoA. (S)-3-Methyl-2-oxopentanoic acid + CoA + 2 Oxidized ferredoxin <=> (S)-2-Methylbutanoyl-CoA + CO2 + 2 Reduced ferredoxin + H+ (R08567, EC 1.2.7.7). Catalysed by 2-oxoisovalerate ferredoxin oxidoreductase alpha subunit: PAB1472; 2-oxoisovalerate ferredoxin oxidoreductase beta subunit: PAB1473; 2-oxoisovalerate ferredoxin oxidoreductase delta subunit: PAB1471; 2-oxoisovalerate/pyruvate ferredoxin oxidoreductase gamma subunit: PAB1470.
D-Fructose <=> D-Fructose 6-phosphate. ATP + D-Fructose <=> ADP + D-Fructose 6-phosphate (R00760, EC 2.7.1.4). Catalysed by fructokinase: scrk (PAB0482).
D-Fructose 1-phosphate <=> Glycerone phosphate. D-Fructose 1-phosphate <=> Glycerone phosphate + D-Glyceraldehyde (R02568, EC 4.1.2.13). Catalysed by fructose 1,6-bisphosphate aldolase/phosphatase: PAB1515; fructose-bisphosphate aldolase, class I: PAB0049.
beta-D-Glucose <=> beta-D-Glucose 6-phosphate. beta-D-Glucose + ADP <=> beta-D-Glucose 6-phosphate + AMP (R09086, EC 2.7.1.147). Catalysed by ADP-dependent phosphofructokinase/glucokinase: PAB0967, PAB2013.
CTP <=> CMP. CTP + H2O <=> CMP + Diphosphate (R00515, EC 3.6.1.-). Catalysed by nucleoside triphosphate pyrophosphatase: PAB1125.
CDP <=> CMP. ATP + CMP <=> ADP + CDP (R00512, EC 2.7.4.25). Catalysed by CMP/dCMP kinase: cmk (PAB0763).
dCTP <=> dUTP. dCTP + H2O <=> dUTP + Ammonia (R02325, EC 3.5.4.13). Catalysed by dCTP deaminase: dcd (PAB1164).
dUDP <=> dUMP. ATP + dUMP <=> ADP + dUDP (R02098, EC 2.7.4.9). Catalysed by dTMP kinase: tmk-like.
dUMP <=> dCMP. dCMP + H2O <=> dUMP + Ammonia (R01663, EC 3.5.4.12). Catalysed by dCMP deaminase: PAB1975.
dUTP <=> UTP. UTP + Formate <=> dUTP + CO2 + H2O (R11635, EC 1.1.98.6). Catalysed by ribonucleoside-triphosphate reductase (formate): PAB2337.
CTP <=> dCTP. CTP + Formate <=> dCTP + CO2 + H2O (R11636, EC 1.1.98.6). Catalysed by ribonucleoside-triphosphate reductase (formate): PAB2337.
Glutaconyl-1-CoA <=> Crotonoyl-CoA. Glutaconyl-1-CoA <=> Crotonoyl-CoA + CO2 (R03028, EC 1.3.8.6, 7.2.4.5). Catalysed by carboxybiotin decarboxylase: PAB1772.
L-Serine <=> 5,10-Methylenetetrahydromethanopterin. L-Serine + 5,6,7,8-Tetrahydromethanopterin <=> 5,10-Methylenetetrahydromethanopterin + Glycine + H2O (R09099, EC 2.1.2.1). Catalysed by glycine hydroxymethyltransferase: PAB2018.
alpha-D-Ribose 1-phosphate <=> D-Ribose 5-phosphate (R01057, EC 5.4.2.2). Catalysed by phosphomannomutase / phosphoglucomutase: pmm.
UMP <=> UTP. UTP + H2O <=> UMP + Diphosphate (R00662, EC 3.6.1.-). Catalysed by nucleoside triphosphate pyrophosphatase: PAB1125.
UMP <=> Uracil. UMP + Diphosphate <=> Uracil + 5-Phospho-alpha-D-ribose 1-diphosphate (R00966, EC 2.4.2.9). Catalysed by uracil phosphoribosyltransferase: PAB1839.
Riboflavin <=> FMN. CTP + Riboflavin <=> CDP + FMN (R08574, EC 2.7.1.161). Catalysed by riboflavin kinase, archaea type: PAB0917.
Thiamin diphosphate <=> Thiamin monophosphate. Thiamin diphosphate + H2O <=> Thiamin monophosphate + Orthophosphate (R00615, EC 3.6.1.15). Catalysed by nucleoside-triphosphatase: PAB1537.
Thiamin diphosphate <=> Thiamin triphosphate. Thiamin diphosphate + ADP <=> Thiamin triphosphate + AMP (R11319, EC 2.7.4.3). Catalysed by adenylate kinase: adkE, PAB2140.
Inositol 1-phosphate <=> myo-Inositol. Inositol 1-phosphate + H2O <=> myo-Inositol + Orthophosphate (R01185, EC 3.1.3.25). Catalysed by myo-inositol-1(or 4)-monophosphatase: imp1.
Cellulose <=> Cellodextrin. Cellulose + H2O <=> Cellulose + Cellodextrin (R11307, EC 3.2.1.4). Catalysed by endoglucanase: celB-like (PAB0632).
Cellodextrin <=> Cellobiose (R11308, EC 3.2.1.4). Catalysed by endoglucanase: celB-like.
O-Succinyl-L-homoserine <=> 2-Oxobutanoate. O-Succinyl-L-homoserine + H2O <=> 2-Oxobutanoate + Succinate + Ammonia (R00999, EC 2.5.1.48). Catalysed by cystathionine gamma-synthase: metB.
O-Succinyl-L-homoserine <=> L-Homocysteine. O-Succinyl-L-homoserine + Hydrogen sulfide <=> L-Homocysteine + Succinate (R01288, EC 2.5.1.48). Catalysed by cystathionine gamma-synthase: metB.
Adenosyl cobyrinate hexaamide <=> Adenosyl cobinamide. Adenosyl cobyrinate hexaamide + (R)-1-Aminopropan-2-ol <=> Adenosyl cobinamide + H2O (R05226, EC 3.5.1.90). Catalysed by adenosylcobinamide hydrolase: PAB1708.
(Indol-3-yl)acetamide <=> Indole-3-acetate. (Indol-3-yl)acetamide + H2O <=> Indole-3-acetate + Ammonia (R03096, EC 3.5.1.4). Catalysed by amidase: PAB0614.
Nicotinate D-ribonucleotide <=> Nicotinate. Nicotinate D-ribonucleotide + Diphosphate + ADP + Orthophosphate <=> Nicotinate + 5-Phospho-alpha-D-ribose 1-diphosphate + ATP + H2O + H+ (R01724, EC 6.3.4.21). Catalysed by nicotinate phosphoribosyltransferase: nadC-like (PAB1131).
Nicotinate <=> Nicotinamide. Nicotinamide + H2O <=> Nicotinate + Ammonia (R01268, EC 3.5.1.19). Catalysed by nicotinamidase/pyrazinamidase: PAB1720.
NAD+ <=> NADP+. ATP + NAD+ <=> ADP + NADP+ (R00104, EC 2.7.1.23). Catalysed by NAD+ kinase: PAB1756.
NAD+ <=> Nicotinamide. NAD+ + Histone N6-acetyl-L-lysine + H2O <=> Nicotinamide + Histone-L-lysine + O-Acetyl-ADP-ribose + H+ (R10633, EC 2.3.1.286). Catalysed by NAD-dependent protein deacetylase/lipoamidase: PAB0801.
NAD+ <=> Nicotinamide. NAD+ + Protein N6-acetyl-L-lysine + H2O <=> Nicotinamide + Protein lysine + O-Acetyl-ADP-ribose + H+ (R10634, EC 2.3.1.286). Catalysed by NAD-dependent protein deacetylase/lipoamidase: PAB0801.
dGDP <=> dGTP. dGTP + Pyruvate <=> dGDP + Phosphoenolpyruvate (R01858, EC 2.7.1.40). Catalysed by pyruvate kinase: PAB1441.
dCDP <=> dCMP. ATP + dCMP <=> ADP + dCDP (R01665, EC 2.7.4.25). Catalysed by CMP/dCMP kinase: cmk.
4-Methyl-2-oxopentanoate <=> 3-Methylbutanoyl-CoA. 4-Methyl-2-oxopentanoate + CoA + 2 Oxidized ferredoxin <=> 3-Methylbutanoyl-CoA + CO2 + 2 Reduced ferredoxin + H+ (R08566, EC 1.2.7.7). Catalysed by 2-oxoisovalerate ferredoxin oxidoreductase alpha subunit: PAB1472; 2-oxoisovalerate ferredoxin oxidoreductase beta subunit: PAB1473; 2-oxoisovalerate ferredoxin oxidoreductase delta subunit: PAB1471; 2-oxoisovalerate/pyruvate ferredoxin oxidoreductase gamma subunit: PAB1470.
GDP-mannose <=> 2-(alpha-D-Mannosyl)-3-phosphoglycerate. GDP-mannose + 3-Phospho-D-glycerate <=> GDP + 2-(alpha-D-Mannosyl)-3-phosphoglycerate (R05768, EC 2.4.1.217). Catalysed by mannosyl-3-phosphoglycerate synthase: PAB0816.
2-(alpha-D-Mannosyl)-3-phosphoglycerate <=> 2-O-(alpha-D-Mannosyl)-D-glycerate. 2-(alpha-D-Mannosyl)-3-phosphoglycerate + H2O <=> 2-O-(alpha-D-Mannosyl)-D-glycerate + Orthophosphate (R05790, EC 3.1.3.70). Catalysed by mannosyl-3-phosphoglycerate phosphatase: PAB0817.
Formate <=> CO2. Formate + NAD+ <=> H+ + CO2 + NADH (R00519, EC 1.17.1.9). Catalysed by formate dehydrogenase major subunit: fdhA-like (PAB2442); formate dehydrogenase iron-sulfur subunit: PAB1390.
Formate <=> CO2. Formate + Coenzyme F420 <=> CO2 + Reduced coenzyme F420 (R10797, EC 1.17.98.3). Catalysed by formate dehydrogenase (coenzyme F420) alpha subunit: PAB1389.
4-Guanidinobutanamide <=> 4-Guanidinobutanoate. 4-Guanidinobutanamide + H2O <=> 4-Guanidinobutanoate + Ammonia (R03180, EC 3.5.1.4). Catalysed by amidase: PAB0614.
Indole <=> L-Tryptophan. L-Serine + Indole <=> L-Tryptophan + H2O (R00674, EC 4.2.1.20). Catalysed by tryptophan synthase alpha chain: PAB2049; tryptophan synthase beta chain: PAB2048; tryptophan synthase beta chain: PAB1970.
O-Phospho-L-serine <=> L-Serine. ADP + L-Serine <=> AMP + O-Phospho-L-serine (R12342, EC 2.7.1.226). Catalysed by L-serine kinase (ADP): PAB1362.
Thiamine <=> 5-(2-Hydroxyethyl)-4-methylthiazole + 4-Amino-5-hydroxymethyl-2-methylpyrimidine. Thiamine + H2O <=> 4-Amino-5-hydroxymethyl-2-methylpyrimidine + 5-(2-Hydroxyethyl)-4-methylthiazole + H+ (R02133, EC 3.5.99.2). Catalysed by thiaminase (transcriptional activator TenA): PAB1641.
N-Formyl-4-amino-5-aminomethyl-2-methylpyrimidine <=> 4-Amino-5-aminomethyl-2-methylpyrimidine. N-Formyl-4-amino-5-aminomethyl-2-methylpyrimidine + H2O <=> 4-Amino-5-aminomethyl-2-methylpyrimidine + Formate (R11313, EC 3.5.1.-). Catalysed by formylaminopyrimidine deformylase / aminopyrimidine aminohydrolase: PAB1642.
4-Amino-5-aminomethyl-2-methylpyrimidine <=> 4-Amino-5-hydroxymethyl-2-methylpyrimidine. 4-Amino-5-aminomethyl-2-methylpyrimidine + H2O <=> 4-Amino-5-hydroxymethyl-2-methylpyrimidine + Ammonia (R09993, EC 3.5.99.2, 3.5.99.-). Catalysed by thiaminase (transcriptional activator TenA): PAB1641; formylaminopyrimidine deformylase / aminopyrimidine aminohydrolase: PAB1642.
dTTP <=> dTMP. dTTP + H2O <=> dTMP + Diphosphate (R11323, EC 3.6.1.-). Catalysed by nucleoside triphosphate pyrophosphatase: PAB1125.
Biotin <=> Biotinyl-5'-AMP. ATP + Biotin <=> Diphosphate + Biotinyl-5'-AMP (R01074, EC 6.3.4.15). Catalysed by BirA family transcriptional regulator, biotin operon repressor / biotin---[acetyl-CoA-carboxylase] ligase: birA (PAB0096), birA-like (PAB0104).
Biotinyl-5'-AMP <=> Holo-[carboxylase]. Biotinyl-5'-AMP + Apo-[carboxylase] <=> AMP + Holo-[carboxylase] (R05145, EC 6.3.4.15). Catalysed by BirA family transcriptional regulator, biotin operon repressor / biotin---[acetyl-CoA-carboxylase] ligase: birA, birA-like.
Maltose <=> D-Glucose. Amylose + n D-Glucose <=> n Maltose (R05196, EC 2.4.1.25). Catalysed by 4-alpha-glucanotransferase: amyA.
S-Adenosyl-L-homocysteine <=> S-Inosyl-L-homocysteine. S-Adenosyl-L-homocysteine + H2O <=> S-Inosyl-L-homocysteine + Ammonia (R00193, EC 3.5.4.28). Catalysed by 5-methylthioadenosine/S-adenosylhomocysteine deaminase: neac.
Reduced FMN <=> Prenylated FMNH2. Dimethylallyl phosphate + Reduced FMN <=> Prenylated FMNH2 + Orthophosphate (R11225, EC 2.5.1.129). Catalysed by flavin prenyltransferase: d1.
Molybdoenzyme molybdenum cofactor <=> Guanylyl molybdenum cofactor. Molybdoenzyme molybdenum cofactor + GTP <=> Guanylyl molybdenum cofactor + Diphosphate (R11581, EC 2.7.7.77). Catalysed by molybdenum cofactor guanylyltransferase: PAB1788.
5-Oxoproline <=> L-Glutamate. ATP + 5-Oxoproline + 2 H2O <=> ADP + Orthophosphate + L-Glutamate (R00251, EC 3.5.2.9). Catalysed by 5-oxoprolinase (ATP-hydrolysing) subunit A: PAB2445.
Propanoate <=> Propanoyl-CoA. ATP + Propanoate + CoA <=> ADP + Orthophosphate + Propanoyl-CoA (R00920, EC 6.2.1.13). Catalysed by acetate---CoA ligase (ADP-forming) subunit alpha: PAB0854, PAB1230, PAB1937, PAB2112; acetate---CoA ligase (ADP-forming) subunit beta: sucC-like, PAB2113.
myo-Inositol 4-phosphate <=> myo-Inositol. myo-Inositol 4-phosphate + H2O <=> myo-Inositol + Orthophosphate (R01186, EC 3.1.3.25). Catalysed by myo-inositol-1(or 4)-monophosphatase: imp1.
1D-myo-Inositol 3-phosphate <=> CDP-1L-myo-inositol. CTP + 1D-myo-Inositol 3-phosphate <=> Diphosphate + CDP-1L-myo-inositol (R09669, EC 2.7.7.74). Catalysed by 1L-myo-inositol 1-phosphate cytidylyltransferase / CDP-L-myo-inositol myo-inositolphosphotransferase: PAB2433.
CDP-1L-myo-inositol <=> Bis(1L-myo-inositol)-3,1'-phosphate 1-phosphate. CDP-1L-myo-inositol + 1D-myo-Inositol 3-phosphate <=> CMP + Bis(1L-myo-inositol)-3,1'-phosphate 1-phosphate (R09670, EC 2.7.8.34). Catalysed by 1L-myo-inositol 1-phosphate cytidylyltransferase / CDP-L-myo-inositol myo-inositolphosphotransferase: PAB2433.
N1-(3-Aminopropyl)agmatine <=> Spermidine. N1-(3-Aminopropyl)agmatine + H2O <=> Spermidine + Urea (R10347, EC 3.5.3.24). Catalysed by N1-aminopropylagmatine ureohydrolase: speB.
Lactose <=> alpha-D-Glucose + D-Galactose. Lactose + H2O <=> alpha-D-Glucose + D-Galactose (R01678, EC 3.2.1.23). Catalysed by beta-galactosidase: PAB1740, bgal (PAB2376).
sn-Glycerol 3-phosphate <=> Glycerol. ATP + Glycerol <=> ADP + sn-Glycerol 3-phosphate (R00847, EC 2.7.1.30). Catalysed by glycerol kinase: glpk (PAB2406).
sn-Glycerol 3-phosphate <=> Glycerone phosphate. sn-Glycerol 3-phosphate + FAD <=> Glycerone phosphate + FADH2 (R00848, EC 1.1.5.3). Catalysed by glycerol-3-phosphate dehydrogenase: glpA (PAB0183).
[Glycine cleavage system H]-N6-octanoyl-L-lysine <=> Dihydrolipoylprotein (R12691). Catalysed by lipoyl synthase: PAB1579; lipoyl synthase: bioB-like (PAB2355).
1-Aminocyclopropane-1-carboxylate <=> 2-Oxobutanoate. 1-Aminocyclopropane-1-carboxylate + H2O <=> 2-Oxobutanoate + Ammonia (R00997, EC 3.5.99.7). Catalysed by 1-aminocyclopropane-1-carboxylate deaminase: PAB2303.
D-Glucose 6-phosphate <=> D-Fructose 6-phosphate (R00771, EC 5.3.1.9). Catalysed by glucose-6-phosphate isomerase, archaeal: PAB1199.
D-Glucose 6-phosphate <=> 1D-myo-Inositol 3-phosphate (R07324, EC 5.5.1.4). Catalysed by myo-inositol-1-phosphate synthase: PAB1989.
Lactosylceramide <=> Glucosylceramide. Lactosylceramide + H2O <=> Glucosylceramide + D-Galactose (R03355, EC 3.2.1.23). Catalysed by beta-galactosidase: PAB1740, bgal.
L-Fuculose 1-phosphate <=> Glycerone phosphate. L-Fuculose 1-phosphate <=> Glycerone phosphate + (S)-Lactaldehyde (R02262, EC 4.1.2.17). Catalysed by L-fuculose-phosphate aldolase: fucA.
L-Asparagine <=> L-Aspartate. L-Asparagine + H2O <=> L-Aspartate + Ammonia (R00485, EC 3.5.1.1). Catalysed by L-asparaginase: PAB2294; L-asparaginase / beta-aspartyl-peptidase: asnA-2 (PAB0145).
L-Asparagine <=> L-Aspartate. ATP + L-Aspartate + L-Glutamine + H2O <=> AMP + Diphosphate + L-Asparagine + L-Glutamate (R00578, EC 6.3.5.4). Catalysed by asparagine synthase (glutamine-hydrolysing): asnB (PAB0750), PAB1605.
ITP <=> IMP. ITP + H2O <=> IMP + Diphosphate (R00720, EC 3.6.1.66). Catalysed by XTP/dITP diphosphohydrolase: PAB1235.
ITP <=> IDP. ATP + IDP <=> ADP + ITP (R00722, EC 2.7.4.6). Catalysed by nucleoside-diphosphate kinase: PAB1489.
Dolichyl phosphate D-mannose <=> GDP-mannose + Dolichyl phosphate. GDP-mannose + Dolichyl phosphate <=> GDP + Dolichyl phosphate D-mannose (R01009, EC 2.4.1.83). Catalysed by dolichol-phosphate mannosyltransferase: PAB2307.
Cob(I)alamin <=> Cobamide coenzyme. ATP + Cob(I)alamin <=> Triphosphate + Cobamide coenzyme (R01492, EC 2.5.1.17). Catalysed by cob(I)alamin adenosyltransferase: PAB2289.
(R)-S-Lactoylglutathione <=> (R)-Lactate. (R)-S-Lactoylglutathione + H2O <=> Glutathione + (R)-Lactate (R01736, EC 3.1.2.6). Catalysed by hydroxyacylglutathione hydrolase: PAB0703.
O-Acetyl-L-homoserine <=> L-Homocysteine. O-Acetyl-L-homoserine + Thiosulfate + Thioredoxin + H+ <=> L-Homocysteine + Sulfite + Thioredoxin disulfide + Acetate (R02026). Catalysed by cystathionine gamma-synthase: metB.
Nicotinamide D-ribonucleotide <=> NAD+. ATP + Nicotinamide D-ribonucleotide <=> Diphosphate + NAD+ (R00137, EC 2.7.7.1). Catalysed by nicotinamide-nucleotide adenylyltransferase: PAB1318.
beta-D-Fructose 6-phosphate <=> alpha-D-Glucose 6-phosphate. alpha-D-Glucose 6-phosphate <=> beta-D-Fructose 6-phosphate (R02740, EC 5.3.1.9). Catalysed by glucose-6-phosphate isomerase, archaeal: PAB1199.
3-Oxoacyl-[acyl-carrier protein] <=> (3R)-3-Hydroxyacyl-[acyl-carrier protein]. (3R)-3-Hydroxyacyl-[acyl-carrier protein] + NADP+ <=> 3-Oxoacyl-[acyl-carrier protein] + NADPH + H+ (R02767, EC 1.1.1.100). Catalysed by 3-oxoacyl-[acyl-carrier protein] reductase: fabG, PAB2177.
XTP <=> Xanthosine 5'-phosphate. XTP + H2O <=> Xanthosine 5'-phosphate + Diphosphate (R02720, EC 3.6.1.66). Catalysed by XTP/dITP diphosphohydrolase: PAB1235.
O-Acetyl-L-homoserine <=> L-Cystathionine. O-Acetyl-L-homoserine + L-Cysteine <=> L-Cystathionine + Acetate (R03217, EC 2.5.1.48). Catalysed by cystathionine gamma-synthase: metB.
Carbamate <=> Carbamoyl phosphate. ATP + Carbamate <=> ADP + Carbamoyl phosphate (R01395, EC 2.7.2.2). Catalysed by carbamate kinase: cpa.
L-Selenocysteine <=> L-Alanine + Hydrogen selenide. L-Selenocysteine + Reduced acceptor <=> Hydrogen selenide + L-Alanine + Acceptor (R03599, EC 4.4.1.16). Catalysed by cysteine desulfurase / selenocysteine lyase: PAB0157.
Glutaminyl-tRNA <=> L-Glutamyl-tRNA(Gln). Glutaminyl-tRNA + L-Glutamate + Orthophosphate + ADP <=> L-Glutamyl-tRNA(Gln) + L-Glutamine + ATP + H2O (R03905, EC 6.3.5.7). Catalysed by glutamyl-tRNA(Gln) amidotransferase subunit E: PAB1902; glutamyl-tRNA(Gln) amidotransferase subunit D: PAB1901.
L-Selenocysteine <=> L-Selenocystathionine. O-Phosphorylhomoserine + L-Selenocysteine <=> L-Selenocystathionine + Orthophosphate (R04944, EC 2.5.1.48). Catalysed by cystathionine gamma-synthase: metB.
Selenohomocysteine <=> L-Selenomethionine. Selenohomocysteine + 5-Methyltetrahydropteroyltri-L-glutamate <=> L-Selenomethionine + Tetrahydropteroyltri-L-glutamate (R09365, EC 2.1.1.14). Catalysed by 5-methyltetrahydropteroyltriglutamate--homocysteine methyltransferase: metE-like1, metE-like2.
L-Selenomethionine <=> Selenomethionyl-tRNA(Met). ATP + L-Selenomethionine + tRNA(Met) <=> AMP + Diphosphate + Selenomethionyl-tRNA(Met) (R04773, EC 6.1.1.10). Catalysed by methionyl-tRNA synthetase: metS (PAB2364).
L-Selenocysteine <=> L-Selenocystathionine. O-Succinyl-L-homoserine + L-Selenocysteine <=> L-Selenocystathionine + Succinate (R04946, EC 2.5.1.48). Catalysed by cystathionine gamma-synthase: metB.
Chloroacetic acid <=> Glycolate. Chloroacetic acid + H2O <=> Glycolate + Hydrochloric acid (R05287, EC 3.8.1.2). Catalysed by 2-haloacid dehalogenase: PAB1316.
(R)-Lipoate <=> Lipoyl-AMP. ATP + (R)-Lipoate <=> Diphosphate + Lipoyl-AMP (R07770, EC 6.3.1.20). Catalysed by lipoate---protein ligase: PAB0376, PAB1916.
(R)-Lipoate <=> Enzyme N6-(lipoyl)lysine. ATP + (R)-Lipoate + [Lipoyl-carrier protein]-L-lysine <=> Protein N6-(lipoyl)lysine + AMP + Diphosphate (R11143, EC 6.3.1.20). Catalysed by lipoate---protein ligase: PAB0376, PAB1916.
(R)-Lipoate <=> Lipoylprotein. ATP + (R)-Lipoate + Glycine cleavage system H <=> Lipoylprotein + AMP + Diphosphate (R12433, EC 6.3.1.20). Catalysed by lipoate---protein ligase: PAB0376, PAB1916.
Dihydrolipoate <=> Dihydrolipoyl-AMP. ATP + Dihydrolipoate <=> Dihydrolipoyl-AMP + Diphosphate (R12434). Catalysed by lipoate---protein ligase: PAB0376, PAB1916.

Other genes on the map
PAB1179: atpH archaeal/vacuolar-type H+-ATPase subunit H [K02107]
PAB2378: atpA intein containing archaeal/vacuolar-type H+-transporting ATP synthase, subunit A [K02117; EC 7.1.2.2, 7.2.2.1]
PAB1186: atpB archaeal/vacuolar-type H+-transporting ATP synthase, subunit B [K02118]
PAB1183: atpC archaeal/vacuolar-type H+-transporting ATP synthase, subunit C [K02119]
PAB2379: atpD archaeal/vacuolar-type H+-transporting ATP synthase, subunit D [K02120]
PAB1182: atpE archaeal/vacuolar-type H+-transporting ATP synthase, subunit E [K02121]
PAB1184: atpF archaeal/vacuolar-type H+-transporting ATP synthase, subunit F [K02122]
PAB1180: atpI archaeal/vacuolar-type H+-ATPase subunit I [K02123]
PAB1181: atpK archaeal/vacuolar-type H+-ATPase subunit K [K02124]

Modules complete in this genome
Serine biosynthesis, glycerate-3P => serine (M00020)
Shikimate pathway, phosphoenolpyruvate + erythrose-4P => chorismate (M00022)
Tryptophan biosynthesis, chorismate => tryptophan (M00023)
C10-C20 isoprenoid biosynthesis, bacteria (M00364)
C10-C20 isoprenoid biosynthesis, archaea (M00365)
Adenine ribonucleotide biosynthesis, IMP => ADP,ATP (M00049)
Pyrimidine ribonucleotide biosynthesis, UMP => UDP/UTP,CDP/CTP (M00052)
Polyamine biosynthesis, arginine => agmatine => putrescine => spermidine (M00133)
Glycolysis, core module involving three-carbon compounds (M00002)
Gluconeogenesis, oxaloacetate => fructose-6P (M00003)
PRPP biosynthesis, ribose-5P => PRPP (M00005)
Glycolysis (Embden-Meyerhof pathway), glucose => pyruvate (M00001)
Threonine biosynthesis, aspartate => homoserine => threonine (M00018)
V/A-type ATPase, prokaryotes (M00159)
Pentose phosphate pathway, archaea, fructose-6P => ribose-5P (M00580)
Leucine biosynthesis, 2-oxoisovalerate => 2-oxoisocaproate (M00432)
Pyruvate oxidation, pyruvate => acetyl-CoA (M00307)
C5 isoprenoid biosynthesis, mevalonate pathway, archaea (M00849)
dTDP-L-Rha biosynthesis, Glc-1P => dTDP-L-Rha (M00793)
Glycogen biosynthesis, glucose-1P => glycogen/starch (M00854)
Molybdenum cofactor biosynthesis, GTP => molybdenum cofactor (M00880)
Coenzyme A biosynthesis, archaea, 2-oxoisovalerate => 4-phosphopantoate => CoA (M00914)
Pentose bisphosphate pathway (nucleoside degradation), archaea, nucleoside/NMP => 3-PGA/glycerone phosphate (M00968)
UDP-GlcNAc biosynthesis, prokaryotes, Fru-6P => UDP-GlcNAc (M00909)
Pyridoxal phosphate biosynthesis, R5P + glyceraldehyde-3P + glutamine => pyridoxal-P (M00916)
Thiamine biosynthesis, archaea, AIR (+ NAD+) => TMP/TPP (M00896)
Thiamine salvage pathway, HMP/HET => TMP (M00899)
UDP-ManNAcA biosynthesis, UDP-GlcNAc => UDP-ManNAcA (M01014)
GDP-Man biosynthesis, Fru-6P => GDP-Man (M01000)
Sulfur reduction, sulfur => sulfide (M00986)
